One subsystem of AGORA2 Streptococcus mutans TCI 30, a genome-scale metabolic model of Streptococcus mutans TCI 30, version 2.01: 11 reactions and 10 genes.

1. Acetyl Coenzyme A Carboxylase, EC 6.4.1.2
   Acetyl-CoA + ATP + Bicarbonate -> ADP + proton + Malonyl-CoA + hydrogenphosphate  (cytosol)
   Genes: KCK_RS0104575

2. Malonyl Coenzyme A-Acp Transacylase, EC 2.3.1.85
   acyl carrier protein + Malonyl-CoA <-> Coenzyme A + Malonyl-[acyl-carrier protein]  (cytosol)
   Genes: KCK_RS0107785 or WP_002271043.1 or KCK_RS0106015

3. Acylcoa Hydrolase, Cis, Cis-11, 14-Eicosadienoyl Coenzyme A
   cis,cis-11,14-eicosadienoyl-CoA + Water -> Coenzyme A + Cis,Cis-11,14-Eicosadienoic Acid + proton  (cytosol)
   Genes: WP_019316687.1 or KCK_RS0100500

4. (13Z,16Z)-Docosadi-13,16-enoyl-CoA hydrolase
   (13Z,16Z)-Docosadi-13,16-enoyl-CoA + Water <-> Coenzyme A + 13,16-Docosadienoic acid + 2 proton  (cytosol)
   Genes: WP_019316687.1 or KCK_RS0100500

5. fatty-acyl-ACP hydrolase, EC 3.1.2.21
   Water + Octanoyl-ACP (n-C8:0ACP) -> acyl carrier protein + proton + octanoate (n-C8:0)  (cytosol)
   Genes: WP_019316687.1 or KCK_RS0100500

6. Acetyl Coenzyme A Acp Transacylase, EC 2.3.1.38
   acyl carrier protein + Acetyl-CoA <-> Acetyl-ACP + Coenzyme A  (cytosol)
   Genes: KCK_RS0107800 and KCK_RS0107775

7. fatty-acyl-ACP hydrolase
   Decanoyl-ACP (n-C10:0ACP) + Water <-> acyl carrier protein + caprate + proton  (cytosol)
   Genes: KCK_RS0100500 or WP_019316687.1

8. Palmitoyl Coenzyme A Hydrolase, EC 3.1.2.2
   clupanodonyl CoA + Water -> clupanodonic acid + Coenzyme A + proton  (cytosol)
   Genes: KCK_RS0100500 or WP_019316687.1

9. Palmitoyl Coenzyme A Hydrolase, EC 3.1.2.2
   11Z,14Z,17Z-Eicosatrienoyl Coenzyme A + Water -> 11,14,17-Eicosatrienoic acid + Coenzyme A + proton  (cytosol)
   Genes: WP_019316687.1 or KCK_RS0100500

10. Palmitoyl Coenzyme A Hydrolase, EC 3.1.2.2
   adrenyl coenzyme A + Water -> adrenic acid + Coenzyme A + proton  (cytosol)
   Genes: KCK_RS0100500 or WP_019316687.1

11. Palmitoyl-CoA:retinol O-acyltransferase
   O2 + Palmitoyl-CoA (n-C16:0CoA) + All-trans-Retinol -> Retinyl Palmitate + Coenzyme A + Water  (cytosol)
   Genes: KCK_RS0104715 or WP_002265025.1

Subsystem: Fatty acid oxidation